# O-Antigen nucleotide sugar biosynthesis - Synechococcus sp. CC9902
KEGG pathway sye00541
Organism: Synechococcus sp. CC9902 (Prokaryotes > Bacteria > Cyanobacteriota > Synechococcus)
Genes are placed on KEGG's reference pathway by orthology. The organism may not use every step.
Class: Metabolism > Glycan biosynthesis and metabolism

## dTDP-L-Rha biosynthesis, Glc-1P => dTDP-L-Rha (module M00793, complete in this genome)
1. D-Glucose 1-phosphate => dTDP-glucose. dTTP + D-Glucose 1-phosphate <=> Diphosphate + dTDP-glucose (R02328, EC 2.7.7.24). Catalysed by glucose-1-phosphate thymidylyltransferase: Syncc9902_0637.
2. dTDP-glucose => dTDP-4-oxo-6-deoxy-D-glucose. dTDP-glucose <=> dTDP-4-oxo-6-deoxy-D-glucose + H2O (R06513, EC 4.2.1.46). Catalysed by dTDP-glucose 4,6-dehydratase: Syncc9902_0634.
3. dTDP-4-oxo-6-deoxy-D-glucose <=> dTDP-4-dehydro-beta-L-rhamnose (R06514, EC 5.1.3.13). Catalysed by dTDP-4-dehydrorhamnose 3,5-epimerase: Syncc9902_0636.
4. dTDP-4-dehydro-beta-L-rhamnose => dTDP-L-rhamnose. dTDP-L-rhamnose + NADP+ <=> dTDP-4-dehydro-beta-L-rhamnose + NADPH + H+ (R02777, EC 1.1.1.133). Catalysed by dTDP-4-dehydrorhamnose reductase: Syncc9902_0635, Syncc9902_0085.

## GDP-L-Fuc biosynthesis, GDP-Man => GDP-L-Fuc (module M01016, complete in this genome)
1. GDP-mannose => GDP-4-dehydro-6-deoxy-D-mannose. GDP-mannose <=> GDP-4-dehydro-6-deoxy-D-mannose + H2O (R00888, EC 4.2.1.47). Catalysed by GDPmannose 4,6-dehydratase: Syncc9902_0174.
2. GDP-4-dehydro-6-deoxy-D-mannose => GDP-L-fucose. GDP-L-fucose + NADP+ <=> GDP-4-dehydro-6-deoxy-D-mannose + NADPH + H+ (R05692, EC 1.1.1.271). Catalysed by GDP-L-fucose synthase: Syncc9902_0173.

## GDP-D-Rha4N biosynthesis, Fru-6P => GDP-D-Rha4N (module M01006, partly present)
1. D-Fructose 6-phosphate => D-Mannose 6-phosphate. D-Mannose 6-phosphate <=> D-Fructose 6-phosphate (R00772, EC 5.3.1.8). Catalysed by mannose-6-phosphate isomerase: Syncc9902_1408; mannose-1-phosphate guanylyltransferase / mannose-6-phosphate isomerase: Syncc9902_0175.
2. D-Mannose 6-phosphate => D-Mannose 1-phosphate. Reaction R01818. No gene is listed for this step.
3. D-Mannose 1-phosphate <=> GDP-mannose. GTP + D-Mannose 1-phosphate <=> Diphosphate + GDP-mannose (R00885, EC 2.7.7.13). Catalysed by mannose-1-phosphate guanylyltransferase / mannose-6-phosphate isomerase: Syncc9902_0175.
4. GDP-mannose => GDP-4-dehydro-6-deoxy-D-mannose. Reaction R00888 (Syncc9902_0174), as in step 1 of module M01016.
5. GDP-4-dehydro-6-deoxy-D-mannose => GDP-4-amino-4,6-dideoxy-alpha-D-mannose. GDP-4-amino-4,6-dideoxy-alpha-D-mannose + 2-Oxoglutarate <=> GDP-4-dehydro-6-deoxy-D-mannose + L-Glutamate (R10460, EC 2.6.1.102). Catalysed by perosamine synthetase: Syncc9902_0096.

## Further reactions
* UDP-N-acetyl-alpha-D-glucosamine => UDP-2-acetamido-2,6-dideoxy-beta-L-arabino-hexos-4-ulose. UDP-N-acetyl-alpha-D-glucosamine <=> UDP-2-acetamido-2,6-dideoxy-beta-L-arabino-hexos-4-ulose + H2O (R09697, EC 4.2.1.115). Catalysed by UDP-N-acetylglucosamine 4,6-dehydratase: Syncc9902_0101.
* UDP-glucose => UDP-glucuronate. UDP-glucose + H2O + 2 NAD+ <=> UDP-glucuronate + 2 NADH + 2 H+ (R00286, EC 1.1.1.22). Catalysed by UDPglucose 6-dehydrogenase: Syncc9902_0222.
* UDP-N-acetyl-alpha-D-glucosamine <=> UDP-N-acetyl-D-mannosamine (R00420, EC 5.1.3.14). Catalysed by UDP-N-acetylglucosamine 2-epimerase (non-hydrolysing): Syncc9902_1723.
* N-Acetyl-alpha-D-glucosamine 1-phosphate => UDP-N-acetyl-alpha-D-glucosamine. UTP + N-Acetyl-alpha-D-glucosamine 1-phosphate <=> Diphosphate + UDP-N-acetyl-alpha-D-glucosamine (R00416, EC 2.7.7.23). Catalysed by bifunctional UDP-N-acetylglucosamine pyrophosphorylase / glucosamine-1-phosphate N-acetyltransferase: Syncc9902_1328.

## Other genes on the map
* Syncc9902_0215: UDP-galactose 4-epimerase [K01784; EC 5.1.3.2]
* Syncc9902_0223: putative nucleotide sugar epimerase [K08679; EC 5.1.3.6]

## Modules complete in this genome
* CMP-KDO biosynthesis, ribulose-5P => CMP-KDO (M00063)
* dTDP-L-Rha biosynthesis, Glc-1P => dTDP-L-Rha (M00793)
* GDP-L-Fuc biosynthesis, GDP-Man => GDP-L-Fuc (M01016)
